Metabolic pathways - Campylobacter jejuni subsp. jejuni 00-6200 (part 3 of 5)
KEGG pathway cjw01100
Organism: Campylobacter jejuni subsp. jejuni 00-6200 (Prokaryotes > Bacteria > Campylobacterota > Campylobacter)
Derived from the reference map by orthology, which does not show that the pathway is active here.

[Reductive citrate cycle (Arnon-Buchanan cycle) (module M00173, partly present)]
(4) Oxaloacetate <=> (S)-Malate. Reaction R00342 (PJ18_02645), as in step 10 of module M00009.
(5) (S)-Malate <=> Fumarate. Reaction R01082 (fumC), as in step 9 of module M00009.
(6) Fumarate <=> Succinate. Reaction R02164 (PJ18_01990, PJ18_02165, PJ18_02170, frdB, PJ18_01985), as in step 8 of module M00009.
(7) Succinate <=> Succinyl-CoA. Reaction R00405 (PJ18_02655, sucC), as in step 7 of module M00009.
(8) Succinyl-CoA <=> 2-Oxoglutarate. Reaction R01197 (PJ18_02665, PJ18_02670, oorD, oorC), as in the alternative to steps 4-5 of module M00009.
(9) 2-Oxoglutarate <=> Isocitrate. Reaction R00267 (PJ18_02640), as in step 3 of module M00010.
(10) Isocitrate <=> cis-Aconitate. Reaction R01900 (PJ18_04115), as in step 2 of module M00010.
(11) cis-Aconitate <=> Citrate. Reaction R01325 (PJ18_04115), as in step 2 of module M00010.
(12) Citrate <=> (3S)-Citryl-CoA. Reaction R01322. No gene is listed for this step.
(13) (3S)-Citryl-CoA <=> Oxaloacetate + Acetyl-CoA. Reaction R00354. No gene is listed for this step.

[De novo purine biosynthesis, PRPP + glutamine => IMP (module M00048, partly present)]
(1) 5-Phospho-alpha-D-ribose 1-diphosphate + L-Glutamine <=> 5-Phosphoribosylamine. 5-Phosphoribosylamine + Diphosphate + L-Glutamate <=> L-Glutamine + 5-Phospho-alpha-D-ribose 1-diphosphate + H2O (R01072, EC 2.4.2.14). Catalysed by amidophosphoribosyltransferase: PJ18_01005.
(2) 5-Phosphoribosylamine <=> 5'-Phosphoribosylglycinamide. ATP + 5-Phosphoribosylamine + Glycine <=> ADP + Orthophosphate + 5'-Phosphoribosylglycinamide (R04144, EC 6.3.4.13). Catalysed by phosphoribosylamine---glycine ligase: PJ18_06185.
(3) 5'-Phosphoribosylglycinamide <=> 5'-Phosphoribosyl-N-formylglycinamide. 10-Formyltetrahydrofolate + 5'-Phosphoribosylglycinamide <=> Tetrahydrofolate + 5'-Phosphoribosyl-N-formylglycinamide (R04325, EC 2.1.2.2). Catalysed by phosphoribosylglycinamide formyltransferase 1: PJ18_01050.
(4) 5'-Phosphoribosyl-N-formylglycinamide <=> 2-(Formamido)-N1-(5'-phosphoribosyl)acetamidine. ATP + 5'-Phosphoribosyl-N-formylglycinamide + L-Glutamine + H2O <=> ADP + Orthophosphate + 2-(Formamido)-N1-(5'-phosphoribosyl)acetamidine + L-Glutamate (R04463, EC 6.3.5.3). Catalysed by phosphoribosylformylglycinamidine synthase subunit PurS: PJ18_02555; phosphoribosylformylglycinamidine synthase subunit PurQ / glutaminase: PJ18_02560; phosphoribosylformylglycinamidine synthase subunit PurL: PJ18_04730.
(5) 2-(Formamido)-N1-(5'-phosphoribosyl)acetamidine <=> Aminoimidazole ribotide. ATP + 2-(Formamido)-N1-(5'-phosphoribosyl)acetamidine <=> ADP + Orthophosphate + Aminoimidazole ribotide (R04208, EC 6.3.3.1). Catalysed by phosphoribosylformylglycinamidine cyclo-ligase: PJ18_07750.
(6) Aminoimidazole ribotide <=> 5-Carboxyamino-1-(5-phospho-D-ribosyl)imidazole. Reaction R07404. No gene is listed for this step.
(7) 5-Carboxyamino-1-(5-phospho-D-ribosyl)imidazole <=> 1-(5-Phospho-D-ribosyl)-5-amino-4-imidazolecarboxylate (R07405, EC 5.4.99.18). Catalysed by 5-(carboxyamino)imidazole ribonucleotide mutase: PJ18_03470.
(8) 1-(5-Phospho-D-ribosyl)-5-amino-4-imidazolecarboxylate <=> 1-(5'-Phosphoribosyl)-5-amino-4-(N-succinocarboxamide)-imidazole. ATP + 1-(5-Phospho-D-ribosyl)-5-amino-4-imidazolecarboxylate + L-Aspartate <=> ADP + Orthophosphate + 1-(5'-Phosphoribosyl)-5-amino-4-(N-succinocarboxamide)-imidazole (R04591, EC 6.3.2.6). Catalysed by phosphoribosylaminoimidazole-succinocarboxamide synthase: PJ18_02550.
(9) 1-(5'-Phosphoribosyl)-5-amino-4-(N-succinocarboxamide)-imidazole <=> 1-(5'-Phosphoribosyl)-5-amino-4-imidazolecarboxamide. 1-(5'-Phosphoribosyl)-5-amino-4-(N-succinocarboxamide)-imidazole <=> Fumarate + 1-(5'-Phosphoribosyl)-5-amino-4-imidazolecarboxamide (R04559, EC 4.3.2.2). Catalysed by adenylosuccinate lyase: PJ18_00110.
(10) 1-(5'-Phosphoribosyl)-5-amino-4-imidazolecarboxamide <=> 1-(5'-Phosphoribosyl)-5-formamido-4-imidazolecarboxamide. 10-Formyltetrahydrofolate + 1-(5'-Phosphoribosyl)-5-amino-4-imidazolecarboxamide <=> Tetrahydrofolate + 1-(5'-Phosphoribosyl)-5-formamido-4-imidazolecarboxamide (R04560, EC 2.1.2.3). Catalysed by phosphoribosylaminoimidazolecarboxamide formyltransferase / IMP cyclohydrolase: PJ18_04720.
(11) 1-(5'-Phosphoribosyl)-5-formamido-4-imidazolecarboxamide <=> IMP. IMP + H2O <=> 1-(5'-Phosphoribosyl)-5-formamido-4-imidazolecarboxamide (R01127, EC 3.5.4.10). Catalysed by phosphoribosylaminoimidazolecarboxamide formyltransferase / IMP cyclohydrolase: PJ18_04720.

[Tetrahydrofolate biosynthesis, GTP => THF (module M00126, partly present)]
(1) GTP <=> Formamidopyrimidine nucleoside triphosphate. Reaction R00428 (PJ18_01015, PJ18_03485), as in step 1 of module M00988.
(2) Formamidopyrimidine nucleoside triphosphate <=> 2,5-Diaminopyrimidine nucleoside triphosphate. Reaction R05046 (PJ18_01015, PJ18_03485), as in step 2 of module M00988.
(3) 2,5-Diaminopyrimidine nucleoside triphosphate <=> 2,5-Diamino-6-(5'-triphosphoryl-3',4'-trihydroxy-2'-oxopentyl)-amino-4-oxopyrimidine. Reaction R05048 (PJ18_01015, PJ18_03485), as in step 3 of module M00988.
(4) 2,5-Diamino-6-(5'-triphosphoryl-3',4'-trihydroxy-2'-oxopentyl)-amino-4-oxopyrimidine <=> 7,8-Dihydroneopterin 3'-triphosphate. Reaction R04639 (PJ18_01015, PJ18_03485), as in step 4 of module M00988.
(5) 7,8-Dihydroneopterin 3'-triphosphate <=> Dihydroneopterin phosphate. Reaction R04638. No gene is listed for this step.
(6) Dihydroneopterin phosphate <=> 7,8-Dihydroneopterin. Reaction R04621. No gene is listed for this step.
(7) 7,8-Dihydroneopterin <=> 6-(Hydroxymethyl)-7,8-dihydropterin. 7,8-Dihydroneopterin <=> Glycolaldehyde + 6-(Hydroxymethyl)-7,8-dihydropterin (R03504, EC 4.1.2.25). Catalysed by 7,8-dihydroneopterin aldolase/epimerase/oxygenase: PJ18_01730.
(8) 6-(Hydroxymethyl)-7,8-dihydropterin <=> 6-Hydroxymethyl-7,8-dihydropterin diphosphate. ATP + 6-(Hydroxymethyl)-7,8-dihydropterin <=> AMP + 6-Hydroxymethyl-7,8-dihydropterin diphosphate (R03503, EC 2.7.6.3). Catalysed by 2-amino-4-hydroxy-6-hydroxymethyldihydropteridine diphosphokinase: PJ18_00340.
(9) From the product of step 7: 6-(Hydroxymethyl)-7,8-dihydropterin <=> Dihydropteroate. 6-(Hydroxymethyl)-7,8-dihydropterin + 4-Aminobenzoate <=> Dihydropteroate + H2O (R03066, EC 2.5.1.15). Catalysed by dihydropteroate synthase: PJ18_02925.
(10) From the product of step 8: 6-Hydroxymethyl-7,8-dihydropterin diphosphate <=> Dihydropteroate. 6-Hydroxymethyl-7,8-dihydropterin diphosphate + 4-Aminobenzoate <=> Diphosphate + Dihydropteroate (R03067, EC 2.5.1.15). Catalysed by dihydropteroate synthase: PJ18_02925.
(11) Dihydropteroate <=> Dihydrofolate. ATP + Dihydropteroate + L-Glutamate <=> ADP + Orthophosphate + Dihydrofolate (R02237, EC 6.3.2.12, 6.3.2.17). Catalysed by dihydrofolate synthase / folylpolyglutamate synthase: PJ18_05395.
(12) Dihydrofolate <=> Tetrahydrofolate. Reaction R00936 or R00939. No gene is listed for this step.

[KDO2-lipid A biosynthesis, Raetz pathway, LpxL-LpxM type (module M00060, partly present)]
(1) UDP-N-acetyl-alpha-D-glucosamine <=> UDP-3-O-(3-hydroxytetradecanoyl)-N-acetylglucosamine. (3R)-3-Hydroxytetradecanoyl-[acyl-carrier protein] + UDP-N-acetyl-alpha-D-glucosamine <=> Acyl-carrier protein + UDP-3-O-(3-hydroxytetradecanoyl)-N-acetylglucosamine (R04567, EC 2.3.1.129). Catalysed by UDP-N-acetylglucosamine acyltransferase: PJ18_01320.
(2) UDP-3-O-(3-hydroxytetradecanoyl)-N-acetylglucosamine <=> UDP-3-O-(3-hydroxytetradecanoyl)-D-glucosamine. UDP-3-O-(3-hydroxytetradecanoyl)-N-acetylglucosamine + H2O <=> UDP-3-O-(3-hydroxytetradecanoyl)-D-glucosamine + Acetate (R04587, EC 3.5.1.108). Catalysed by UDP-3-O-[3-hydroxymyristoyl] N-acetylglucosamine deacetylase: PJ18_00670.
(3) UDP-3-O-(3-hydroxytetradecanoyl)-D-glucosamine <=> UDP-2,3-bis(3-hydroxytetradecanoyl)glucosamine. UDP-3-O-(3-hydroxytetradecanoyl)-D-glucosamine + (3R)-3-Hydroxytetradecanoyl-[acyl-carrier protein] <=> UDP-2,3-bis(3-hydroxytetradecanoyl)glucosamine + Acyl-carrier protein (R04550, EC 2.3.1.191). Catalysed by UDP-3-O-[3-hydroxymyristoyl] glucosamine N-acyltransferase: PJ18_02880.
(4) UDP-2,3-bis(3-hydroxytetradecanoyl)glucosamine <=> Lipid X. UDP-2,3-bis(3-hydroxytetradecanoyl)glucosamine + H2O <=> UMP + Lipid X (R04549, EC 3.6.1.54). Catalysed by UDP-2,3-diacylglucosamine hydrolase: PJ18_01375.
(5) UDP-2,3-bis(3-hydroxytetradecanoyl)glucosamine + Lipid X <=> Lipid A disaccharide. UDP-2,3-bis(3-hydroxytetradecanoyl)glucosamine + Lipid X <=> UDP + Lipid A disaccharide (R04606, EC 2.4.1.182). Catalysed by lipid-A-disaccharide synthase: PJ18_01385.
(6) Lipid A disaccharide <=> 2,3,2'3'-Tetrakis(3-hydroxytetradecanoyl)-D-glucosaminyl-1,6-beta-D-glucosamine 1,4'-bisphosphate. ATP + Lipid A disaccharide <=> ADP + 2,3,2'3'-Tetrakis(3-hydroxytetradecanoyl)-D-glucosaminyl-1,6-beta-D-glucosamine 1,4'-bisphosphate (R04657, EC 2.7.1.130). Catalysed by tetraacyldisaccharide 4'-kinase: PJ18_04000.
(7) 2,3,2'3'-Tetrakis(3-hydroxytetradecanoyl)-D-glucosaminyl-1,6-beta-D-glucosamine 1,4'-bisphosphate <=> 3-Deoxy-D-manno-octulosonyl-lipid IV(A). 2,3,2'3'-Tetrakis(3-hydroxytetradecanoyl)-D-glucosaminyl-1,6-beta-D-glucosamine 1,4'-bisphosphate + CMP-3-deoxy-D-manno-octulosonate <=> 3-Deoxy-D-manno-octulosonyl-lipid IV(A) + CMP (R04658, EC 2.4.99.12). Catalysed by 3-deoxy-D-manno-octulosonic-acid transferase: PJ18_03495.
(8) 3-Deoxy-D-manno-octulosonyl-lipid IV(A) <=> KDO2-lipid IVA. 3-Deoxy-D-manno-octulosonyl-lipid IV(A) + CMP-3-deoxy-D-manno-octulosonate <=> KDO2-lipid IVA + CMP (R05074, EC 2.4.99.13). Catalysed by 3-deoxy-D-manno-octulosonic-acid transferase: PJ18_03495.
(9) KDO2-lipid IVA <=> Lauroyl-KDO2-lipid IV(A). Dodecanoyl-[acyl-carrier protein] + KDO2-lipid IVA <=> Lauroyl-KDO2-lipid IV(A) + Acyl-carrier protein (R05146, EC 2.3.1.241). Catalysed by Kdo2-lipid IVA lauroyltransferase/acyltransferase: PJ18_05625.
(10) Lauroyl-KDO2-lipid IV(A) <=> KDO2-lipid A. Reaction R05075. No gene is listed for this step.

[Riboflavin biosynthesis, plants and bacteria, GTP => riboflavin/FMN/FAD (module M00125, partly present)]
(1) GTP <=> 2,5-Diamino-6-(5-phospho-D-ribosylamino)pyrimidin-4(3H)-one. GTP + 4 H2O <=> Formate + 2,5-Diamino-6-(5-phospho-D-ribosylamino)pyrimidin-4(3H)-one + 2 Orthophosphate (R00425, EC 3.5.4.25). Catalysed by GTP cyclohydrolase II: PJ18_04925; 3,4-dihydroxy 2-butanone 4-phosphate synthase / GTP cyclohydrolase II: PJ18_02860.
(2) 2,5-Diamino-6-(5-phospho-D-ribosylamino)pyrimidin-4(3H)-one <=> 5-Amino-6-(5'-phosphoribosylamino)uracil. 2,5-Diamino-6-(5-phospho-D-ribosylamino)pyrimidin-4(3H)-one + H2O <=> 5-Amino-6-(5'-phosphoribosylamino)uracil + Ammonia (R03459, EC 3.5.4.26). Catalysed by diaminohydroxyphosphoribosylaminopyrimidine deaminase / 5-amino-6-(5-phosphoribosylamino)uracil reductase: PJ18_08215.
(3) 5-Amino-6-(5'-phosphoribosylamino)uracil <=> 5-Amino-6-(5'-phospho-D-ribitylamino)uracil. 5-Amino-6-(5'-phospho-D-ribitylamino)uracil + NADP+ <=> 5-Amino-6-(5'-phosphoribosylamino)uracil + NADPH + H+ (R03458, EC 1.1.1.193). Catalysed by diaminohydroxyphosphoribosylaminopyrimidine deaminase / 5-amino-6-(5-phosphoribosylamino)uracil reductase: PJ18_08215.
(4) 5-Amino-6-(5'-phospho-D-ribitylamino)uracil <=> 5-Amino-6-(1-D-ribitylamino)uracil. Reaction R07280. No gene is listed for this step.
(5) New starting compound: D-Ribulose 5-phosphate <=> L-3,4-Dihydroxybutan-2-one 4-phosphate. D-Ribulose 5-phosphate <=> L-3,4-Dihydroxybutan-2-one 4-phosphate + Formate (R07281, EC 4.1.99.12). Catalysed by 3,4-dihydroxy 2-butanone 4-phosphate synthase / GTP cyclohydrolase II: PJ18_02860.
(6) 5-Amino-6-(1-D-ribitylamino)uracil + L-3,4-Dihydroxybutan-2-one 4-phosphate <=> 6,7-Dimethyl-8-(D-ribityl)lumazine. 5-Amino-6-(1-D-ribitylamino)uracil + L-3,4-Dihydroxybutan-2-one 4-phosphate <=> 6,7-Dimethyl-8-(D-ribityl)lumazine + 2 H2O + Orthophosphate (R04457, EC 2.5.1.78). Catalysed by 6,7-dimethyl-8-ribityllumazine synthase: ribH (PJ18_01860).
(7) 6,7-Dimethyl-8-(D-ribityl)lumazine <=> Riboflavin. 2 6,7-Dimethyl-8-(D-ribityl)lumazine <=> Riboflavin + 5-Amino-6-(1-D-ribitylamino)uracil (R00066, EC 2.5.1.9). Catalysed by riboflavin synthase: PJ18_06020.
(8) Riboflavin <=> FMN. ATP + Riboflavin <=> ADP + FMN (R00549, EC 2.7.1.26). Catalysed by riboflavin kinase / FMN adenylyltransferase: PJ18_02945.
(9) FMN <=> FAD. ATP + FMN <=> Diphosphate + FAD (R00161, EC 2.7.7.2). Catalysed by riboflavin kinase / FMN adenylyltransferase: PJ18_02945.

[Glycolysis (Embden-Meyerhof pathway), glucose => pyruvate (module M00001, partly present)]
(1) alpha-D-Glucose <=> alpha-D-Glucose 6-phosphate. Reaction R01786 or R02189 or R09085. No gene is listed for this step.
(2) alpha-D-Glucose 6-phosphate <=> D-Fructose 6-phosphate (R13199, EC 5.3.1.9). Catalysed by glucose-6-phosphate isomerase: PJ18_07780.
(3) D-Fructose 6-phosphate <=> D-Fructose 1,6-bisphosphate. Reaction R00756 or R05805. No gene is listed for this step.
(4) D-Fructose 1,6-bisphosphate <=> Glycerone phosphate + D-Glyceraldehyde 3-phosphate. Reaction R01068 (PJ18_02985), as in step 7 of module M00003.
(5) Glycerone phosphate <=> D-Glyceraldehyde 3-phosphate. Reaction R01015 (PJ18_07160), as in step 6 of module M00003.
(6) D-Glyceraldehyde 3-phosphate <=> 3-Phospho-D-glyceroyl phosphate. Reaction R01061 (PJ18_07170), as in step 5 of module M00003.
(7) 3-Phospho-D-glyceroyl phosphate <=> 3-Phospho-D-glycerate. Reaction R01512 (pgk), as in step 4 of module M00003.
(8) 3-Phospho-D-glycerate <=> 2-Phospho-D-glycerate. Reaction R01518 (PJ18_02140), as in step 3 of module M00003.
(9) 2-Phospho-D-glycerate <=> Phosphoenolpyruvate. Reaction R00658 (eno), as in step 2 of module M00003.
(10) Phosphoenolpyruvate <=> Pyruvate. ATP + Pyruvate <=> ADP + Phosphoenolpyruvate (R00200, EC 2.7.1.40). Catalysed by pyruvate kinase: PJ18_01905.

[C5 isoprenoid biosynthesis, non-mevalonate pathway (module M00096, partly present)]
(1) D-Glyceraldehyde 3-phosphate + Pyruvate <=> 1-Deoxy-D-xylulose 5-phosphate. Pyruvate + D-Glyceraldehyde 3-phosphate <=> 1-Deoxy-D-xylulose 5-phosphate + CO2 (R05636, EC 2.2.1.7). Catalysed by 1-deoxy-D-xylulose-5-phosphate synthase: PJ18_01540.
(2) 1-Deoxy-D-xylulose 5-phosphate <=> 2-C-Methyl-D-erythritol 4-phosphate. 2-C-Methyl-D-erythritol 4-phosphate + NADP+ <=> 1-Deoxy-D-xylulose 5-phosphate + NADPH + H+ (R05688, EC 1.1.1.267). Catalysed by 1-deoxy-D-xylulose-5-phosphate reductoisomerase: PJ18_06910.
(3) 2-C-Methyl-D-erythritol 4-phosphate <=> 4-(Cytidine 5'-diphospho)-2-C-methyl-D-erythritol. 2-C-Methyl-D-erythritol 4-phosphate + CTP <=> 4-(Cytidine 5'-diphospho)-2-C-methyl-D-erythritol + Diphosphate (R05633, EC 2.7.7.60). Catalysed by 2-C-methyl-D-erythritol 4-phosphate cytidylyltransferase / 2-C-methyl-D-erythritol 2,4-cyclodiphosphate synthase: PJ18_08120.
(4) 4-(Cytidine 5'-diphospho)-2-C-methyl-D-erythritol <=> 2-Phospho-4-(cytidine 5'-diphospho)-2-C-methyl-D-erythritol. 4-(Cytidine 5'-diphospho)-2-C-methyl-D-erythritol + ATP <=> 2-Phospho-4-(cytidine 5'-diphospho)-2-C-methyl-D-erythritol + ADP (R05634, EC 2.7.1.148). Catalysed by 4-diphosphocytidyl-2-C-methyl-D-erythritol kinase: PJ18_05475.
(5) 2-Phospho-4-(cytidine 5'-diphospho)-2-C-methyl-D-erythritol <=> 2-C-Methyl-D-erythritol 2,4-cyclodiphosphate. 2-Phospho-4-(cytidine 5'-diphospho)-2-C-methyl-D-erythritol <=> 2-C-Methyl-D-erythritol 2,4-cyclodiphosphate + CMP (R05637, EC 4.6.1.12). Catalysed by 2-C-methyl-D-erythritol 4-phosphate cytidylyltransferase / 2-C-methyl-D-erythritol 2,4-cyclodiphosphate synthase: PJ18_08120.
(6) 2-C-Methyl-D-erythritol 2,4-cyclodiphosphate <=> 1-Hydroxy-2-methyl-2-butenyl 4-diphosphate. 2-C-Methyl-D-erythritol 2,4-cyclodiphosphate + 2 Reduced ferredoxin <=> 1-Hydroxy-2-methyl-2-butenyl 4-diphosphate + H2O + 2 Oxidized ferredoxin (R08689, EC 1.17.7.1). Catalysed by (E)-4-hydroxy-3-methylbut-2-enyl-diphosphate synthase: PJ18_03390. Alternatively: 1-Hydroxy-2-methyl-2-butenyl 4-diphosphate + H2O + Oxidized flavodoxin <=> 2-C-Methyl-D-erythritol 2,4-cyclodiphosphate + Reduced flavodoxin (R10859, EC 1.17.7.3). Catalysed by (E)-4-hydroxy-3-methylbut-2-enyl-diphosphate synthase: PJ18_03390.
(7) 1-Hydroxy-2-methyl-2-butenyl 4-diphosphate <=> Isopentenyl diphosphate. 1-Hydroxy-2-methyl-2-butenyl 4-diphosphate + 2 Reduced ferredoxin + 2 H+ <=> Isopentenyl diphosphate + 2 Oxidized ferredoxin + H2O (R05884, EC 1.17.7.4). Catalysed by 4-hydroxy-3-methylbut-2-en-1-yl diphosphate reductase: PJ18_04390.
(8) Isopentenyl diphosphate <=> Dimethylallyl diphosphate. Reaction R01123. No gene is listed for this step.

[Thiamine biosynthesis, prokaryotes, AIR (+ DXP/tyrosine) => TMP/TPP (module M00127, partly present)]
(1) Sulfur-carrier protein <=> Adenylyl-[sulfur-carrier protein]. Sulfur-carrier protein + ATP <=> Adenylyl-[sulfur-carrier protein] + Diphosphate (R07459, EC 2.7.7.73). Catalysed by sulfur carrier protein ThiS adenylyltransferase: PJ18_05180.
(2) Adenylyl-[sulfur-carrier protein] <=> Thiocarboxy-[sulfur-carrier protein]. Reaction R07461. No gene is listed for this step.
(3) New starting compound: L-Tyrosine <=> Iminoglycine. L-Tyrosine + S-Adenosyl-L-methionine + Reduced acceptor <=> Iminoglycine + 4-Cresol + 5'-Deoxyadenosine + L-Methionine + Acceptor (R10246, EC 4.1.99.19). Catalysed by 2-iminoacetate synthase: PJ18_05170.
(4) 1-Deoxy-D-xylulose 5-phosphate + Iminoglycine + Thiocarboxy-[sulfur-carrier protein] <=> 2-[(2R,5Z)-2-Carboxy-4-methylthiazol-5(2H)-ylidene]ethyl phosphate. 1-Deoxy-D-xylulose 5-phosphate + Iminoglycine + Thiocarboxy-[sulfur-carrier protein] <=> 2-[(2R,5Z)-2-Carboxy-4-methylthiazol-5(2H)-ylidene]ethyl phosphate + Sulfur-carrier protein + 2 H2O (R10247, EC 2.8.1.10). Catalysed by thiazole synthase: PJ18_05175.
(5) 2-[(2R,5Z)-2-Carboxy-4-methylthiazol-5(2H)-ylidene]ethyl phosphate <=> 2-(2-Carboxy-4-methylthiazol-5-yl)ethyl phosphate. Reaction R09977. No gene is listed for this step.
(6) New starting compound: Aminoimidazole ribotide <=> 4-Amino-2-methyl-5-(phosphooxymethyl)pyrimidine. Aminoimidazole ribotide + S-Adenosyl-L-methionine <=> 4-Amino-2-methyl-5-(phosphooxymethyl)pyrimidine + 5'-Deoxyadenosine + L-Methionine + Formate + CO (R03472, EC 4.1.99.17). Catalysed by phosphomethylpyrimidine synthase: PJ18_02230.
(7) 4-Amino-2-methyl-5-(phosphooxymethyl)pyrimidine <=> 4-Amino-5-hydroxymethyl-2-methylpyrimidine diphosphate. ATP + 4-Amino-2-methyl-5-(phosphooxymethyl)pyrimidine <=> ADP + 4-Amino-5-hydroxymethyl-2-methylpyrimidine diphosphate (R04509, EC 2.7.4.7). Catalysed by hydroxymethylpyrimidine/phosphomethylpyrimidine kinase: PJ18_05365.
(8) 4-Amino-5-hydroxymethyl-2-methylpyrimidine diphosphate + 2-(2-Carboxy-4-methylthiazol-5-yl)ethyl phosphate <=> Thiamin monophosphate. 4-Amino-5-hydroxymethyl-2-methylpyrimidine diphosphate + 2-(2-Carboxy-4-methylthiazol-5-yl)ethyl phosphate <=> Thiamin monophosphate + Diphosphate + CO2 (R10712, EC 2.5.1.3). Catalysed by thiamine-phosphate pyrophosphorylase: PJ18_05165, PJ18_05360.
(9) Thiamin monophosphate <=> Thiamin diphosphate. ATP + Thiamin monophosphate <=> ADP + Thiamin diphosphate (R00617, EC 2.7.4.16). Catalysed by thiamine-monophosphate kinase: PJ18_07415.

[Methionine biosynthesis, aspartate => homoserine => methionine (module M00017, partly present)]
(1) L-Aspartate <=> 4-Phospho-L-aspartate. Reaction R00480 (PJ18_02910), as in step 1 of module M00016.
(2) 4-Phospho-L-aspartate <=> L-Aspartate 4-semialdehyde. Reaction R02291 (PJ18_05065), as in step 2 of module M00016.
(3) L-Aspartate 4-semialdehyde <=> L-Homoserine. Reaction R01773 (PJ18_01235), as in step 3 of module M00018. Alternatively: Reaction R01775 (PJ18_01235), as in step 3 of module M00018.
(4) L-Homoserine <=> O-Succinyl-L-homoserine. Reaction R01777. No gene is listed for this step.
(5) O-Succinyl-L-homoserine <=> L-Cystathionine. Reaction R03260. No gene is listed for this step.
(6) From the product of step 3: L-Homoserine <=> O-Phospho-L-homoserine. Reaction R01771 (PJ18_00680), as in step 4 of module M00018.
(7) O-Phospho-L-homoserine <=> L-Cystathionine. Reaction R13363. No gene is listed for this step.
(8) L-Cystathionine <=> L-Homocysteine. L-Cystathionine + H2O <=> L-Homocysteine + Ammonia + Pyruvate (R01286, EC 4.4.1.13). Catalysed by cysteine-S-conjugate beta-lyase: PJ18_07125.
(9) L-Homocysteine <=> L-Methionine. 5-Methyltetrahydropteroyltri-L-glutamate + L-Homocysteine <=> Tetrahydropteroyltri-L-glutamate + L-Methionine (R04405, EC 2.1.1.14). Catalysed by 5-methyltetrahydropteroyltriglutamate--homocysteine methyltransferase: PJ18_05935.

[De novo pyrimidine biosynthesis, glutamine (+ PRPP) => UMP (module M00051, partly present)]
(1) L-Glutamine <=> Carbamoyl phosphate. 2 ATP + L-Glutamine + HCO3- + H2O <=> 2 ADP + Orthophosphate + L-Glutamate + Carbamoyl phosphate (R00575, EC 6.3.5.5). Catalysed by carbamoyl-phosphate synthase large subunit: carB (PJ18_01340); carbamoyl-phosphate synthase small subunit: PJ18_07590.
(2) Carbamoyl phosphate <=> N-Carbamoyl-L-aspartate. Carbamoyl phosphate + L-Aspartate <=> Orthophosphate + N-Carbamoyl-L-aspartate (R01397, EC 2.1.3.2). Catalysed by aspartate carbamoyltransferase catalytic subunit: PJ18_05445.
(3) N-Carbamoyl-L-aspartate <=> (S)-Dihydroorotate. (S)-Dihydroorotate + H2O <=> N-Carbamoyl-L-aspartate (R01993, EC 3.5.2.3). Catalysed by dihydroorotase: PJ18_00745, PJ18_05905.
(4) (S)-Dihydroorotate <=> Orotate. (S)-Dihydroorotate + Quinone <=> Orotate + Hydroquinone (R01868, EC 1.3.5.2). Catalysed by dihydroorotate dehydrogenase: PJ18_03965.
(5) Orotate + 5-Phospho-alpha-D-ribose 1-diphosphate <=> Orotidine 5'-phosphate. Orotidine 5'-phosphate + Diphosphate <=> Orotate + 5-Phospho-alpha-D-ribose 1-diphosphate (R01870, EC 2.4.2.10). Catalysed by orotate phosphoribosyltransferase: PJ18_00870.
(6) Orotidine 5'-phosphate <=> UMP. Orotidine 5'-phosphate <=> UMP + CO2 (R00965, EC 4.1.1.23). Catalysed by orotidine-5'-phosphate decarboxylase: PJ18_01850.

[Arginine biosynthesis, glutamate => acetylcitrulline => arginine (module M00845, partly present)]
(1) L-Glutamate <=> N-Acetyl-L-glutamate. Acetyl-CoA + L-Glutamate <=> CoA + N-Acetyl-L-glutamate (R00259, EC 2.3.1.1). Catalysed by N-acetylglutamate synthase: PJ18_00910.
(2) N-Acetyl-L-glutamate <=> N-Acetyl-L-glutamate 5-phosphate. Reaction R02649. No gene is listed for this step.
(3) N-Acetyl-L-glutamate 5-phosphate <=> N-Acetyl-L-glutamate 5-semialdehyde. N-Acetyl-L-glutamate 5-semialdehyde + Orthophosphate + NADP+ <=> N-Acetyl-L-glutamate 5-phosphate + NADPH + H+ (R03443, EC 1.2.1.38). Catalysed by N-acetyl-gamma-glutamyl-phosphate reductase: argC (PJ18_00915).
(4) N-Acetyl-L-glutamate 5-semialdehyde <=> N-Acetylornithine. N-Acetylornithine + 2-Oxoglutarate <=> N-Acetyl-L-glutamate 5-semialdehyde + L-Glutamate (R02283, EC 2.6.1.11). Catalysed by acetylornithine/N-succinyldiaminopimelate aminotransferase: PJ18_00900.
(5) N-Acetylornithine + Carbamoyl phosphate <=> N-Acetyl-L-citrulline. Reaction R07245. No gene is listed for this step.
(6) N-Acetyl-L-citrulline <=> L-Citrulline. Reaction R09107. No gene is listed for this step.
(7) L-Citrulline + L-Aspartate <=> N-(L-Arginino)succinate. Reaction R01954 (PJ18_03305), as in step 2 of module M00844.
(8) N-(L-Arginino)succinate <=> L-Arginine + Fumarate. Reaction R01086 (PJ18_04570), as in step 3 of module M00844.

[Pyrimidine deoxyribonucleotide biosynthesis, UDP => dTTP (module M00938, partly present)]
(1) UDP <=> dUDP. Reaction R02018 (PJ18_00115, PJ18_00880), as in step 7 of module M00053.
(2) dUDP <=> dUTP. Reaction R02331 (PJ18_01595), as in step 8 of module M00053.
(3) dUTP <=> dUMP. Reaction R02100. No gene is listed for this step.
(4) dUMP <=> dTMP. 5,10-Methylenetetrahydrofolate + dUMP + NADPH + H+ <=> Tetrahydrofolate + dTMP + NADP+ (R06613, EC 2.1.1.148). Catalysed by thymidylate synthase (FAD): PJ18_00125.
(5) dTMP <=> dTDP. ATP + dTMP <=> ADP + dTDP (R02094, EC 2.7.4.9). Catalysed by dTMP kinase: PJ18_03775.
(6) dTDP <=> dTTP. ATP + dTDP <=> ADP + dTTP (R02093, EC 2.7.4.6). Catalysed by nucleoside-diphosphate kinase: PJ18_01595.

[Pantothenate biosynthesis, valine/L-aspartate => pantothenate (module M00119, partly present)]
(1) L-Valine <=> 3-Methyl-2-oxobutanoic acid. Reaction R01214 (PJ18_01295), as in step 5 of module M00019.
(2) 3-Methyl-2-oxobutanoic acid <=> 2-Dehydropantoate. 5,10-Methylenetetrahydrofolate + 3-Methyl-2-oxobutanoic acid + H2O <=> Tetrahydrofolate + 2-Dehydropantoate (R01226, EC 2.1.2.11). Catalysed by 3-methyl-2-oxobutanoate hydroxymethyltransferase: PJ18_01425.
(3) 2-Dehydropantoate <=> (R)-Pantoate. Reaction R02472. No gene is listed for this step.
(4) New starting compound: L-Aspartate <=> beta-Alanine. L-Aspartate <=> beta-Alanine + CO2 (R00489, EC 4.1.1.11). Catalysed by aspartate 1-decarboxylase: PJ18_01415.
(5) (R)-Pantoate + beta-Alanine <=> Pantothenate. ATP + (R)-Pantoate + beta-Alanine <=> AMP + Diphosphate + Pantothenate (R02473, EC 6.3.2.1). Catalysed by pantoate--beta-alanine ligase: PJ18_01420.

[Pyridoxal phosphate biosynthesis, erythrose-4P => pyridoxal-P (module M00124, partly present)]
(1) D-Erythrose 4-phosphate <=> 4-Phospho-D-erythronate. Reaction R01825. No gene is listed for this step.
(2) 4-Phospho-D-erythronate <=> 2-Oxo-3-hydroxy-4-phosphobutanoate. Reaction R04210. No gene is listed for this step.
(3) 2-Oxo-3-hydroxy-4-phosphobutanoate <=> O-Phospho-4-hydroxy-L-threonine. O-Phospho-4-hydroxy-L-threonine + 2-Oxoglutarate <=> 2-Oxo-3-hydroxy-4-phosphobutanoate + L-Glutamate (R05085, EC 2.6.1.52). Catalysed by phosphoserine aminotransferase: PJ18_01565.
(4) O-Phospho-4-hydroxy-L-threonine <=> 2-Amino-3-oxo-4-phosphonooxybutyrate. O-Phospho-4-hydroxy-L-threonine + NAD+ <=> 2-Amino-3-oxo-4-phosphonooxybutyrate + NADH + H+ (R05681, EC 1.1.1.262). Catalysed by 4-hydroxythreonine-4-phosphate dehydrogenase: PJ18_06130.
(5) 2-Amino-3-oxo-4-phosphonooxybutyrate <=> 3-Amino-2-oxopropyl phosphate. 2-Amino-3-oxo-4-phosphonooxybutyrate <=> 3-Amino-2-oxopropyl phosphate + CO2 (R07406, EC 1.1.1.262). Catalysed by 4-hydroxythreonine-4-phosphate dehydrogenase: PJ18_06130.
(6) 3-Amino-2-oxopropyl phosphate <=> Pyridoxine phosphate. 3-Amino-2-oxopropyl phosphate + 1-Deoxy-D-xylulose 5-phosphate <=> Pyridoxine phosphate + Orthophosphate + 2 H2O (R05838, EC 2.6.99.2). Catalysed by pyridoxine 5-phosphate synthase: PJ18_06125.
(7) Pyridoxine phosphate <=> Pyridoxal phosphate. Reaction R00278. No gene is listed for this step.

[Adenine ribonucleotide degradation, AMP => Urate (module M00958, partly present)]
(1) AMP <=> IMP. Reaction R00181. No gene is listed for this step.
(2) IMP <=> Inosine. IMP + H2O <=> Inosine + Orthophosphate (R01126, EC 3.1.3.5). Catalysed by 5'/3'-nucleotidase: PJ18_01400.
(3) From the substrate of step 1: AMP <=> Adenosine. AMP + H2O <=> Adenosine + Orthophosphate (R00183, EC 3.1.3.5). Catalysed by 5'/3'-nucleotidase: PJ18_01400.
(4) Adenosine <=> Inosine. Adenosine + H2O <=> Inosine + Ammonia (R01560, EC 3.5.4.4). Catalysed by purine-nucleoside/S-methyl-5'-thioadenosine phosphorylase / adenosine deaminase: PJ18_06015.
(5) Inosine <=> Hypoxanthine. Inosine + Orthophosphate <=> Hypoxanthine + alpha-D-Ribose 1-phosphate (R01863, EC 2.4.2.1). Catalysed by purine-nucleoside/S-methyl-5'-thioadenosine phosphorylase / adenosine deaminase: PJ18_06015.
(6) Hypoxanthine <=> Xanthine. Reaction R01768 or R01769. No gene is listed for this step.
(7) Xanthine <=> Urate. Reaction R02103 or R02107. No gene is listed for this step.

[Tyrosine biosynthesis, chorismate => HPP => tyrosine (module M00025, partly present)]
(1) Chorismate <=> Prephenate (R01715, EC 5.4.99.5). Catalysed by chorismate mutase / prephenate dehydratase: PJ18_01515.
(2) Prephenate <=> 3-(4-Hydroxyphenyl)pyruvate. Prephenate + NAD+ <=> 3-(4-Hydroxyphenyl)pyruvate + CO2 + NADH + H+ (R01728, EC 1.3.1.12). Catalysed by prephenate dehydrogenase: PJ18_00660.
(3) 3-(4-Hydroxyphenyl)pyruvate <=> L-Tyrosine. L-Tyrosine + 2-Oxoglutarate <=> 3-(4-Hydroxyphenyl)pyruvate + L-Glutamate (R00734, EC 2.6.1.1, 2.6.1.9). Catalysed by aspartate aminotransferase: PJ18_03755; histidinol-phosphate aminotransferase: PJ18_01520.

[C10-C20 isoprenoid biosynthesis, bacteria (module M00364, partly present)]
(1) Dimethylallyl diphosphate + Isopentenyl diphosphate <=> Geranyl diphosphate. Dimethylallyl diphosphate + Isopentenyl diphosphate <=> Diphosphate + Geranyl diphosphate (R01658, EC 2.5.1.1). Catalysed by geranylgeranyl diphosphate synthase, type II: PJ18_08325.
(2) Geranyl diphosphate + Isopentenyl diphosphate <=> trans,trans-Farnesyl diphosphate. Geranyl diphosphate + Isopentenyl diphosphate <=> Diphosphate + trans,trans-Farnesyl diphosphate (R02003, EC 2.5.1.10). Catalysed by geranylgeranyl diphosphate synthase, type II: PJ18_08325.
(3) trans,trans-Farnesyl diphosphate + Isopentenyl diphosphate <=> Geranylgeranyl diphosphate. trans,trans-Farnesyl diphosphate + Isopentenyl diphosphate <=> Diphosphate + Geranylgeranyl diphosphate (R02061, EC 2.5.1.29). Catalysed by geranylgeranyl diphosphate synthase, type II: PJ18_08325.

[C1-unit interconversion, prokaryotes (module M00140, partly present)]
(1) Tetrahydrofolate <=> 5,10-Methylenetetrahydrofolate. 5,10-Methylenetetrahydrofolate + Glycine + H2O <=> Tetrahydrofolate + L-Serine (R00945, EC 2.1.2.1). Catalysed by glycine hydroxymethyltransferase: glyA (PJ18_01955).
(2) 5,10-Methylenetetrahydrofolate <=> 5,10-Methenyltetrahydrofolate. 5,10-Methylenetetrahydrofolate + NADP+ <=> 5,10-Methenyltetrahydrofolate + NADPH (R01220, EC 1.5.1.5). Catalysed by methylenetetrahydrofolate dehydrogenase (NADP+) / methenyltetrahydrofolate cyclohydrolase: PJ18_04215.
(3) 5,10-Methenyltetrahydrofolate <=> 10-Formyltetrahydrofolate. 5,10-Methenyltetrahydrofolate + H2O <=> 10-Formyltetrahydrofolate + H+ (R01655, EC 3.5.4.9). Catalysed by methylenetetrahydrofolate dehydrogenase (NADP+) / methenyltetrahydrofolate cyclohydrolase: PJ18_04215.
(4) 10-Formyltetrahydrofolate <=> Tetrahydrofolate. Reaction R00943. No gene is listed for this step.

[Isoleucine biosynthesis, pyruvate => 2-oxobutanoate (module M00535, partly present)]
(1) Pyruvate <=> (R)-2-Methylmalate. Reaction R07399. No gene is listed for this step.
(2) (R)-2-Methylmalate <=> 2-Methylmaleate. (R)-2-Methylmalate <=> 2-Methylmaleate + H2O (R03896, EC 4.2.1.35). Catalysed by 3-isopropylmalate/(R)-2-methylmalate dehydratase large subunit: PJ18_08725; 3-isopropylmalate/(R)-2-methylmalate dehydratase small subunit: leuD.
